Lipopolysaccharide biosynthesis in Bordetella parapertussis (strain 12822 / ATCC BAA-587 / NCTC 13253)
Subsystem of Path2Models BMID000000141341, a genome-scale metabolic model of Bordetella parapertussis (strain 12822 / ATCC BAA-587 / NCTC 13253). It holds 19 reactions and 27 genes.
The model assigns no subsystems; reactions are grouped by the KEGG pathway of their KEGG reaction, so a group may be only a fragment of its pathway. Arrows are two-way because the pipeline did not curate directions.

- sedoheptulose 7-phosphate(2-) ⇌ D-glycero-beta-D-manno-heptose 7-phosphate in the intracellular. D-glycero-beta-D-manno-heptose-7-phosphate aldose-ketose-isomerase (EC 5.3.1.28), encoded by BPP4043.
- D-glycero-beta-D-manno-heptose 1,7-bisphosphate + H2O ⇌ D-glycero-beta-D-manno-heptose 1-phosphate + phosphate in the intracellular. D-glycero-beta-D-manno-heptose 1,7-bisphosphate 7-phosphohydrolase (EC 3.1.3.82), encoded by BPP3656.
- H(+) + D-glycero-beta-D-manno-heptose 1-phosphate + ATP ⇌ diphosphate(3-) + ADP-D-glycero-D-manno-heptose(2-) in the intracellular. ATP:D-glycero-beta-D-manno-heptose 1-phosphate adenylyltransferase (EC 2.7.7.70), encoded by MetaCyc_BPP3124_MONOMER.
- ADP-D-glycero-D-manno-heptose(2-) ⇌ ADP-L-glycero-beta-D-manno-heptose in the intracellular. ADP-D-glycero-D-manno-heptose 6-epimerase (EC 5.1.3.20), encoded by BPP3123 or MetaCyc_BPP3123_MONOMER.
- H(+) + diphosphate(3-) + CMP-3-deoxy-D-manno-octulosonate ⇌ CTP(3-) + 3-deoxy-D-manno-octulosonate in the intracellular. CTP:3-deoxy-D-manno-octulosonate cytidylyltransferase (EC 2.7.7.38), encoded by BPP2561 or MetaCyc_BPP2561_MONOMER.
- phosphate + 3-deoxy-D-manno-octulosonate ⇌ 8-phosphonato-3-deoxy-D-manno-oct-2-ulosonate(3-) + H2O in the intracellular. 3-Deoxy-D-manno-octulosonate-8-phosphate 8-phosphohydrolase (EC 3.1.3.45), encoded by BPP4029 or MetaCyc_BPP4029_MONOMER.
- D-arabinose 5-phosphate + H2O + phosphoenolpyruvate ⇌ 8-phosphonato-3-deoxy-D-manno-oct-2-ulosonate(3-) + phosphate in the intracellular. phosphoenolpyruvate:D-arabinose-5-phosphate C-(1-carboxyvinyl)transferase (phosphate-hydrolysing, 2-carboxy-2-oxoethyl-forming) (EC 2.5.1.55, 4.1.2.16), encoded by BPP3254 or MetaCyc_BPP3254_MONOMER.
- (KDO)2-(lauroyl)-lipid IVA + holo-[acyl-carrier protein] ⇌ a dodecanoyl-[acp] + (KDO)2-lipid IVA in the intracellular. R05146 (EC 2.3.1.-), encoded by BPP0190 or BPP0191 or MetaCyc_BPP0190_MONOMER.
- H(+) + CMP + (KDO)2-lipid IVA ⇌ (KDO)-lipid IVA + CMP-3-deoxy-D-manno-octulosonate in the intracellular. CMP-3-deoxy-D-manno-oct-2-ulosonate:(KDO)-lipid IVA 3-deoxy-D-manno-oct-2-ulosonate transferase (EC 2.4.99.13), encoded by BPP0157 or MetaCyc_BPP0157_MONOMER.
- H(+) + (KDO)-lipid IVA + CMP ⇌ lipid IVA(4-) + CMP-3-deoxy-D-manno-octulosonate in the intracellular. CMP-3-deoxy-D-manno-oct-2-ulosonate:lipid IVA 3-deoxy-D-manno-oct-2-ulosonate transferase (EC 2.4.99.12), encoded by BPP0157 or MetaCyc_BPP0157_MONOMER.
- H(+) + lipid IVA(4-) + ADP ⇌ lipid A disaccharide + ATP in the intracellular. ATP:2,3,2',3'-tetrakis(3-hydroxytetradecanoyl)-D-glucosaminyl-beta-D-1,6-glucosaminyl-alpha-phosphate 4-O'-phosphotransferase (EC 2.7.1.130), encoded by BPP2563 or MetaCyc_BPP2563_MONOMER.
- H(+) + lipid A disaccharide + UDP ⇌ UDP-2,3-bis(3-hydroxytetradecanoyl)-D-glucosamine(2-) + lipid X(2-) in the intracellular. UDP-2,3-bis(3-hydroxytetradecanoyl)glucosamine:2,3-bis-(3-hydroxytetradecanoyl)-alpha-D-glucosaminyl-1-phosphate 2,3-bis(3-hydroxytetradecanoyl)-glucosaminyltransferase (EC 2.4.1.182), encoded by BPP1540 or MetaCyc_BPP1540_MONOMER.
- 2 H(+) + lipid X(2-) + UMP(2-) ⇌ UDP-2,3-bis(3-hydroxytetradecanoyl)-D-glucosamine(2-) + H2O in the intracellular. UDP-2,3-bis[(3R)-3-hydroxymyristoyl]-alpha-D-glucosamine 2,3-bis[(3R)-3-hydroxymyristoyl]-beta-D-glucosaminyl 1-phosphate phosphohydrolase (EC 3.6.1.54), encoded by BPP2280 or MetaCyc_BPP2280_MONOMER.
- UDP-2,3-bis(3-hydroxytetradecanoyl)-D-glucosamine(2-) + holo-[acyl-carrier protein] ⇌ (3R)-3-Hydroxytetradecanoyl-[acyl-carrier protein] + UDP-3-O-[(3R)-3-hydroxytetradecanoyl]-D-glucosamine(1-) in the intracellular. (3R)-3-hydroxymyristoyl-[acyl-carrier protein]:UDP-3-O-[(3R)-3-hydroxymyristoyl]-alpha-D-glucosamine N-acetyltransferase (EC 2.3.1.191), encoded by BPP1537.
- UDP-3-O-[(3R)-3-hydroxytetradecanoyl]-N-acetyl-alpha-D-glucosamine + holo-[acyl-carrier protein] ⇌ (3R)-3-Hydroxytetradecanoyl-[acyl-carrier protein] + UDP-N-acetyl-alpha-D-glucosamine(2-) in the intracellular. (R)-3-Hydroxytetradecanoly-[acyl-carrier-protein]:UDP-N-acetyl-glucosamine 3-O-(3-hydroxytetradecanoyl)transferase (EC 2.3.1.129), encoded by BPP1539.
- H2O + UDP-3-O-[(3R)-3-hydroxytetradecanoyl]-N-acetyl-alpha-D-glucosamine ⇌ UDP-3-O-[(3R)-3-hydroxytetradecanoyl]-D-glucosamine(1-) + acetate in the intracellular. UDP-3-O-[(3R)-3-hydroxymyristoyl]-N-acetylglucosamine amidohydrolase (EC 3.5.1.108), encoded by BPP3746 or MetaCyc_BPP3746_MONOMER.
- H(+) + 4-phospho-(KDO)-lipid IVA + ADP ⇌ (KDO)-lipid IVA + ATP in the intracellular. ATP:(KDO)-lipid IVA 3-deoxy-alpha-D-manno-oct-2-ulopyranose 4-phosphotransferase (EC 2.7.1.166), encoded by BPP1690.
- H2O + D-glycero-alpha-D-manno-heptose 1,7-bisphosphate ⇌ D-glycero-alpha-D-manno-heptose 1-phosphate + phosphate in the intracellular. D-glycero-alpha-D-manno-heptose 1,7-bisphosphate 7-phosphohydrolase (EC 3.1.3.83), encoded by BPP3656.
- sedoheptulose 7-phosphate(2-) ⇌ D-glycero-alpha-D-manno-heptose 7-phosphate in the intracellular. D-glycero-alpha-D-manno-heptose 7-phosphate aldose-ketose-isomerase (EC 5.3.1.28), encoded by BPP4043.